One subsystem of Hyphomicrobium-nitrativorans (paromita98/RECONSTRUCTION-OF-GENOME-SCALE-METABOLIC-MODEL), a genome-scale metabolic model of Hyphomicrobium nitrativorans: 20 reactions.

1. UDPglucuronate beta-D-glucuronosyltransferase(acceptor-unspecific), EC 2.4.1.17
   UDPglucuronate + Estrone ⇌ UDP + Estrone glucuronide  (cytosol)

2. UDPglucuronate beta-D-glucuronosyltransferase(acceptor-unspecific), EC 2.4.1.17
   2 H+ + 2 UDPglucuronate + Bilirubin → 2 UDP + Bilirubin-bisglucuronoside  (cytosol)

3. UDPglucuronate beta-D-glucuronosyltransferase(acceptor-unspecific), EC 2.4.1.17
   UDPglucuronate + Androsterone ⇌ UDP + Androsterone glucuronide  (cytosol)

4. 17beta-hydroxysteroid UDP-glucuronosyltransferase, EC 2.4.1.17
   UDPglucuronate + Testosterone ⇌ UDP + Testosterone glucuronide  (cytosol)

5. rxn02078, EC 2.4.1.17
   H+ + UDPglucuronate + Tretin M → UDP + Retinoyl glucuronide  (cytosol)

6. UDPglucuronate beta-D-glucuronosyltransferase(acceptor-unspecific), EC 2.4.1.17
   UDPglucuronate + Estradiol ⇌ UDP + Estradiol-17beta 3-glucuronide  (cytosol)

7. UDPglucuronate beta-D-glucuronosyltransferase(acceptor-unspecific), EC 2.4.1.17
   UDPglucuronate + Etiocholan-3alpha-ol-17-one ⇌ UDP + Etiocholan-3alpha-ol-17-one 3-glucuronide  (cytosol)

8. UDPglucuronate beta-D-glucuronosyltransferase(acceptor-unspecific), EC 2.4.1.17
   UDPglucuronate + 2-Methoxyestrone ⇌ UDP + 2-Methoxyestrone 3-glucuronide  (cytosol)

9. UDPglucuronate beta-D-glucuronosyltransferase(acceptor-unspecific), EC 2.4.1.17
   UDPglucuronate + 2-Methoxyestradiol-17beta ⇌ UDP + 2-Methoxy-estradiol-17beta 3-glucuronide  (cytosol)

10. UDPglucuronate beta-D-glucuronosyltransferase(acceptor-unspecific), EC 2.4.1.17
   UDPglucuronate + Estriol ⇌ UDP + 16-Glucuronide-estriol  (cytosol)

11. UDP-glucuronate beta-D-glucuronosyltransferase, EC 2.4.1.17
   UDPglucuronate + Trichloroethanol ⇌ UDP + Urochloralic acid  (cytosol)

12. rxn11787, EC 2.4.1.17
   UDPglucuronate + SN-38 ⇌ UDP + SN-38G  (cytosol)

13. rxn11789, EC 2.4.1.17
   UDPglucuronate + Codeine ⇌ UDP + Codeine-6-glucuronide  (cytosol)

14. rxn11790, EC 2.4.1.17
   UDPglucuronate + Morphine ⇌ UDP + Morphine-3-glucuronide  (cytosol)

15. rxn11791, EC 2.4.1.17
   UDPglucuronate + Morphine ⇌ UDP + Morphine-6-glucuronide  (cytosol)

16. UDPglucuronate beta-D-glucuronosyltransferase (acceptor-unspecific), EC 2.4.1.17
   UDPglucuronate + ROH ⇌ UDP + Glucuronide  (cytosol)

17. UDP-glucuronate glucuronohydrolase, EC 2.4.1.17
   H2O + UDPglucuronate → UDP + Glucuronate  (cytosol)

18. UDP-glucuronate glucuronohydrolase, EC 2.4.1.17
   H2O + UDPglucuronate → UDP + beta-D-Glucuronic acid  (cytosol)

19. R09426, EC 2.4.1.17
   UDPglucuronate + 4-(Methylnitrosamino)-1-(3-pyridyl)-1-butanol ⇌ UDP + 4-(Methylnitrosamino)-1-(3-pyridyl)-1-butanol glucuronide  (cytosol)

20. R09427, EC 2.4.1.17
   H+ + UDPglucuronate + 4-(Methylnitrosamino)-1-(3-pyridyl)-1-butanol ⇌ UDP + NNAL-N-glucuronide  (cytosol)

Subsystem: nicotine degradation IV